Carbon metabolism - Azospirillum doebereinerae
KEGG pathway adj01200
Organism: Azospirillum doebereinerae (Prokaryotes > Bacteria > Alphaproteobacteria > Azospirillum)
Derived from the reference map by orthology, which does not show that the pathway is active here.
Class: Pathway map

## Glycolysis, core module involving three-carbon compounds (module M00002, complete in this genome)
(1) Glycerone phosphate <=> D-Glyceraldehyde 3-phosphate. D-Glyceraldehyde 3-phosphate <=> Glycerone phosphate (R01015, EC 5.3.1.1). Catalysed by triosephosphate isomerase (TIM): tpiA (ACIU1J_14505).
(2) D-Glyceraldehyde 3-phosphate <=> 3-Phospho-D-glyceroyl phosphate. D-Glyceraldehyde 3-phosphate + Orthophosphate + NAD+ <=> 3-Phospho-D-glyceroyl phosphate + NADH + H+ (R01061, EC 1.2.1.12). Catalysed by glyceraldehyde 3-phosphate dehydrogenase (phosphorylating): gap (ACIU1J_02610), gap (ACIU1J_27145).
(3) 3-Phospho-D-glyceroyl phosphate <=> 3-Phospho-D-glycerate. ATP + 3-Phospho-D-glycerate <=> ADP + 3-Phospho-D-glyceroyl phosphate (R01512, EC 2.7.2.3). Catalysed by phosphoglycerate kinase: ACIU1J_07650, ACIU1J_27150.
(4) 3-Phospho-D-glycerate <=> 2-Phospho-D-glycerate. 2-Phospho-D-glycerate <=> 3-Phospho-D-glycerate (R01518, EC 5.4.2.11, 5.4.2.12). Catalysed by 2,3-bisphosphoglycerate-dependent phosphoglycerate mutase: gpmA (ACIU1J_16325); 2,3-bisphosphoglycerate-independent phosphoglycerate mutase: gpmI (ACIU1J_13380), gpmI (ACIU1J_27085).
(5) 2-Phospho-D-glycerate <=> Phosphoenolpyruvate. 2-Phospho-D-glycerate <=> Phosphoenolpyruvate + H2O (R00658, EC 4.2.1.11). Catalysed by enolase 1/2/3: eno (ACIU1J_17995), eno (ACIU1J_27090).
(6) Phosphoenolpyruvate => Pyruvate. ATP + Pyruvate <=> ADP + Phosphoenolpyruvate (R00200, EC 2.7.1.40). Catalysed by pyruvate kinase: pyk (ACIU1J_14465), pyk (ACIU1J_18410), pyk (ACIU1J_26990).

## Pentose phosphate pathway, non-oxidative phase, fructose-6P => ribose-5P (module M00007, complete in this genome)
(1) D-Fructose 6-phosphate + D-Glyceraldehyde 3-phosphate <=> D-Erythrose 4-phosphate + D-Xylulose 5-phosphate (R01067, EC 2.2.1.1). Catalysed by transketolase: tkt (ACIU1J_02615), tkt (ACIU1J_25725), ACIU1J_25760, ACIU1J_25765.
(2) D-Erythrose 4-phosphate + D-Fructose 6-phosphate <=> Sedoheptulose 7-phosphate + D-Glyceraldehyde 3-phosphate. Sedoheptulose 7-phosphate + D-Glyceraldehyde 3-phosphate <=> D-Erythrose 4-phosphate + D-Fructose 6-phosphate (R08575, EC 2.2.1.2). Catalysed by transaldolase: fsa (ACIU1J_00510).
(3) Sedoheptulose 7-phosphate + D-Glyceraldehyde 3-phosphate <=> D-Ribose 5-phosphate + D-Xylulose 5-phosphate (R01641, EC 2.2.1.1). Catalysed by transketolase: tkt, ACIU1J_25760, ACIU1J_25765.
(4) D-Xylulose 5-phosphate <=> D-Ribulose 5-phosphate. D-Ribulose 5-phosphate <=> D-Xylulose 5-phosphate (R01529, EC 5.1.3.1). Catalysed by ribulose-phosphate 3-epimerase: rpe (ACIU1J_03025).
(5) D-Ribulose 5-phosphate <=> D-Ribose 5-phosphate. D-Ribose 5-phosphate <=> D-Ribulose 5-phosphate (R01056, EC 5.3.1.6). Catalysed by ribose 5-phosphate isomerase B: rpiB (ACIU1J_06915).

## Glyoxylate cycle (module M00012, complete in this genome)
(1) Acetyl-CoA + Oxaloacetate <=> Citrate. Citrate + CoA <=> Acetyl-CoA + H2O + Oxaloacetate (R00351, EC 2.3.3.1). Catalysed by citrate synthase: gltA (ACIU1J_04990), gltA (ACIU1J_21810).
(2) Citrate => cis-Aconitate. Citrate <=> cis-Aconitate + H2O (R01325, EC 4.2.1.3). Catalysed by aconitate hydratase 2 / 2-methylisocitrate dehydratase: acnB (ACIU1J_14860); aconitate hydratase A / 2-methylisocitrate dehydratase: acnA (ACIU1J_13215).
(3) cis-Aconitate => Isocitrate. Isocitrate <=> cis-Aconitate + H2O (R01900, EC 4.2.1.3). Catalysed by aconitate hydratase 2 / 2-methylisocitrate dehydratase: acnB; aconitate hydratase A / 2-methylisocitrate dehydratase: acnA.
(4) Isocitrate => Glyoxylate. Isocitrate <=> Succinate + Glyoxylate (R00479, EC 4.1.3.1). Catalysed by isocitrate/methylisocitrate lyase: aceA (ACIU1J_12085).
(5) Acetyl-CoA + Glyoxylate <=> (S)-Malate. (S)-Malate + CoA <=> Acetyl-CoA + H2O + Glyoxylate (R00472, EC 2.3.3.9). Catalysed by malate synthase: aceB (ACIU1J_07795), ACIU1J_26945.
(6) (S)-Malate <=> Oxaloacetate. (S)-Malate + NAD+ <=> Oxaloacetate + NADH + H+ (R00342, EC 1.1.1.37). Catalysed by malate dehydrogenase: mdh (ACIU1J_00250).

## Serine biosynthesis, glycerate-3P => serine (module M00020, complete in this genome)
(1) 3-Phospho-D-glycerate => 3-Phosphonooxypyruvate. 3-Phospho-D-glycerate + NAD+ <=> 3-Phosphonooxypyruvate + NADH + H+ (R01513, EC 1.1.1.95). Catalysed by D-3-phosphoglycerate dehydrogenase / 2-oxoglutarate reductase: serA (ACIU1J_01720).
(2) 3-Phosphonooxypyruvate => O-Phospho-L-serine. O-Phospho-L-serine + 2-Oxoglutarate <=> 3-Phosphonooxypyruvate + L-Glutamate (R04173, EC 2.6.1.52). Catalysed by phosphoserine aminotransferase: ACIU1J_18685.
(3) O-Phospho-L-serine => L-Serine. O-Phospho-L-serine + H2O <=> L-Serine + Orthophosphate (R00582, EC 3.1.3.3). Catalysed by phosphoserine phosphatase: serB (ACIU1J_07140).

## Citrate cycle, first carbon oxidation, oxaloacetate => 2-oxoglutarate (module M00010, complete in this genome)
(1) Oxaloacetate + Acetyl-CoA <=> Citrate. Reaction R00351 (gltA), as in step 1 of module M00012.
(2) Citrate => Isocitrate. Reaction R01325 (acnB, acnA), as in step 2 of module M00012. Then: Reaction R01900 (acnB, acnA), as in step 3 of module M00012. Alternatively: Citrate <=> Isocitrate (R01324, EC 4.2.1.3). Catalysed by aconitate hydratase 2 / 2-methylisocitrate dehydratase: acnB; aconitate hydratase A / 2-methylisocitrate dehydratase: acnA.
(3) Isocitrate => 2-Oxoglutarate. Isocitrate + NADP+ <=> Oxalosuccinate + NADPH + H+ (R01899, EC 1.1.1.42). Catalysed by isocitrate dehydrogenase: ACIU1J_02860, ACIU1J_02890. Then: Oxalosuccinate <=> 2-Oxoglutarate + CO2 (R00268, EC 1.1.1.42). Catalysed by isocitrate dehydrogenase: ACIU1J_02860, ACIU1J_02890. Alternatively: Isocitrate + NADP+ <=> 2-Oxoglutarate + CO2 + NADPH + H+ (R00267, EC 1.1.1.42). Catalysed by isocitrate dehydrogenase: ACIU1J_02860, ACIU1J_02890.

## Propanoyl-CoA metabolism, propanoyl-CoA => succinyl-CoA (module M00741, complete in this genome)
(1) Propanoyl-CoA => (S)-Methylmalonyl-CoA. ATP + Propanoyl-CoA + HCO3- <=> ADP + Orthophosphate + (S)-Methylmalonyl-CoA (R01859, EC 6.4.1.3). Catalysed by propionyl-CoA carboxylase alpha subunit: ACIU1J_27950; propionyl-CoA carboxylase beta subunit: ACIU1J_27945.
(2) (S)-Methylmalonyl-CoA => (R)-Methylmalonyl-CoA. (R)-Methylmalonyl-CoA <=> (S)-Methylmalonyl-CoA (R02765, EC 5.1.99.1). Catalysed by methylmalonyl-CoA/ethylmalonyl-CoA epimerase: mce (ACIU1J_19250).
(3) (R)-Methylmalonyl-CoA <=> Succinyl-CoA (R00833, EC 5.4.99.2). Catalysed by methylmalonyl-CoA mutase: scpA (ACIU1J_27955).

## Pyruvate oxidation, pyruvate => acetyl-CoA (module M00307, complete in this genome)
(1) Pyruvate + Thiamin diphosphate => 2-(alpha-Hydroxyethyl)thiamine diphosphate. Pyruvate + Thiamin diphosphate <=> 2-(alpha-Hydroxyethyl)thiamine diphosphate + CO2 (R00014, EC 1.2.4.1). Catalysed by pyruvate dehydrogenase E1 component subunit alpha: pdhA (ACIU1J_03055); pyruvate dehydrogenase E1 component: ACIU1J_29225.
(2) 2-(alpha-Hydroxyethyl)thiamine diphosphate + Enzyme N6-(lipoyl)lysine <=> [Dihydrolipoyllysine-residue acetyltransferase] S-acetyldihydrolipoyllysine + Thiamin diphosphate (R03270, EC 1.2.4.1). Catalysed by pyruvate dehydrogenase E1 component subunit alpha: pdhA; pyruvate dehydrogenase E1 component: ACIU1J_29225.
(3) [Dihydrolipoyllysine-residue acetyltransferase] S-acetyldihydrolipoyllysine => Acetyl-CoA + Enzyme N6-(dihydrolipoyl)lysine. Acetyl-CoA + Enzyme N6-(dihydrolipoyl)lysine <=> CoA + [Dihydrolipoyllysine-residue acetyltransferase] S-acetyldihydrolipoyllysine (R02569, EC 2.3.1.12). Catalysed by pyruvate dehydrogenase E2 component (dihydrolipoyllysine-residue acetyltransferase): ACIU1J_03065, ACIU1J_23730.
Alternative to steps 1-3: Pyruvate => Acetyl-CoA. Pyruvate + CoA + NAD+ <=> Acetyl-CoA + CO2 + NADH + H+ (R00209, EC 1.2.1.104). Catalysed by pyruvate dehydrogenase E1 component subunit alpha: pdhA; pyruvate dehydrogenase E1 component: ACIU1J_29225; dihydrolipoyl dehydrogenase: lpdA (ACIU1J_00490), lpdA (ACIU1J_03075); pyruvate dehydrogenase E2 component (dihydrolipoyllysine-residue acetyltransferase): ACIU1J_03065, ACIU1J_23730. Alternatively: 2 Reduced ferredoxin + Acetyl-CoA + CO2 + 2 H+ <=> 2 Oxidized ferredoxin + Pyruvate + CoA (R01196, EC 1.2.7.1). Catalysed by pyruvate-ferredoxin/flavodoxin oxidoreductase: nifJ (ACIU1J_27060). Alternatively: Pyruvate + CoA + Oxidized flavodoxin <=> Acetyl-CoA + CO2 + Reduced flavodoxin (R10866, EC 1.2.8.1). Catalysed by pyruvate-ferredoxin/flavodoxin oxidoreductase: nifJ.
(4) Enzyme N6-(dihydrolipoyl)lysine => Enzyme N6-(lipoyl)lysine. Enzyme N6-(dihydrolipoyl)lysine + NAD+ <=> Enzyme N6-(lipoyl)lysine + NADH + H+ (R07618, EC 1.8.1.4). Catalysed by dihydrolipoyl dehydrogenase: lpdA.

## Cysteine biosynthesis, serine => cysteine (module M00021, complete in this genome)
(1) L-Serine => O-Acetyl-L-serine. L-Serine + Acetyl-CoA <=> O-Acetyl-L-serine + CoA (R00586, EC 2.3.1.30). Catalysed by serine O-acetyltransferase: cysE (ACIU1J_13475), cysE (ACIU1J_13655), cysE (ACIU1J_20885).
(2) O-Acetyl-L-serine + Hydrogen sulfide => L-Cysteine. O-Acetyl-L-serine + Hydrogen sulfide <=> L-Cysteine + Acetate (R00897, EC 2.5.1.47). Catalysed by cysteine synthase: ACIU1J_02315, cysK (ACIU1J_10880).

## Phosphate acetyltransferase-acetate kinase pathway, acetyl-CoA => acetate (module M00579, complete in this genome)
(1) Acetyl-CoA <=> Acetyl phosphate. Acetyl-CoA + Orthophosphate <=> CoA + Acetyl phosphate (R00230, EC 2.3.1.8). Catalysed by phosphate acetyltransferase: ACIU1J_01440, ACIU1J_27080.
(2) Acetyl phosphate <=> Acetate. ATP + Acetate <=> ADP + Acetyl phosphate (R00315, EC 2.7.2.1). Catalysed by acetate kinase: ACIU1J_01445, ACIU1J_27075.

## CAM (Crassulacean acid metabolism), light (module M00169, complete in this genome)
(1) (S)-Malate <=> Pyruvate + CO2. (S)-Malate + NADP+ <=> Pyruvate + CO2 + NADPH + H+ (R00216, EC 1.1.1.40). Catalysed by malate dehydrogenase (oxaloacetate-decarboxylating)(NADP+): ACIU1J_15900.
(2) Pyruvate => Phosphoenolpyruvate. ATP + Pyruvate + Orthophosphate <=> AMP + Phosphoenolpyruvate + Diphosphate (R00206, EC 2.7.9.1). Catalysed by pyruvate, orthophosphate dikinase: ppdK (ACIU1J_10305), ACIU1J_18400.

## Reductive pentose phosphate cycle (Calvin cycle) (module M00165, partly present)
(1) CO2 + D-Ribulose 1,5-bisphosphate => 3-Phospho-D-glycerate. Reaction R00024. No gene is listed for this step.
(2) 3-Phospho-D-glycerate <=> 3-Phospho-D-glyceroyl phosphate. Reaction R01512 (ACIU1J_07650, ACIU1J_27150), as in step 3 of module M00002.
(3) 3-Phospho-D-glyceroyl phosphate <=> D-Glyceraldehyde 3-phosphate. Reaction R01061 (gap), as in step 2 of module M00002.
(4) D-Glyceraldehyde 3-phosphate <=> Glycerone phosphate. Reaction R01015 (tpiA), as in step 1 of module M00002.
(5) D-Glyceraldehyde 3-phosphate + Glycerone phosphate <=> D-Fructose 1,6-bisphosphate. D-Fructose 1,6-bisphosphate <=> Glycerone phosphate + D-Glyceraldehyde 3-phosphate (R01068, EC 4.1.2.13). Catalysed by fructose-bisphosphate aldolase, class I: ACIU1J_02575.
(6) D-Fructose 1,6-bisphosphate => D-Fructose 6-phosphate. D-Fructose 1,6-bisphosphate + H2O <=> D-Fructose 6-phosphate + Orthophosphate (R00762, EC 3.1.3.11). Catalysed by fructose-1,6-bisphosphatase II / sedoheptulose-1,7-bisphosphatase: glpX (ACIU1J_19045).
(7) D-Fructose 6-phosphate + D-Glyceraldehyde 3-phosphate <=> D-Erythrose 4-phosphate + D-Xylulose 5-phosphate. Reaction R01067 (tkt, ACIU1J_25760, ACIU1J_25765), as in step 1 of module M00007.
(8) D-Erythrose 4-phosphate + Glycerone phosphate => Sedoheptulose 1,7-bisphosphate. Sedoheptulose 1,7-bisphosphate <=> Glycerone phosphate + D-Erythrose 4-phosphate (R01829, EC 4.1.2.13). Catalysed by fructose-bisphosphate aldolase, class I: ACIU1J_02575.
(9) From the product of step 7: D-Erythrose 4-phosphate + D-Fructose 6-phosphate <=> Sedoheptulose 7-phosphate + D-Glyceraldehyde 3-phosphate. Reaction R08575 (fsa), as in step 2 of module M00007.
(10) From the product of step 8: Sedoheptulose 1,7-bisphosphate => Sedoheptulose 7-phosphate. Sedoheptulose 1,7-bisphosphate + H2O <=> Sedoheptulose 7-phosphate + Orthophosphate (R01845, EC 3.1.3.11, 3.1.3.37). Catalysed by fructose-1,6-bisphosphatase II / sedoheptulose-1,7-bisphosphatase: glpX.
(11) Sedoheptulose 7-phosphate + D-Glyceraldehyde 3-phosphate <=> D-Ribose 5-phosphate + D-Xylulose 5-phosphate. Reaction R01641 (tkt, ACIU1J_25760, ACIU1J_25765), as in step 3 of module M00007.
(12) D-Ribose 5-phosphate <=> D-Ribulose 5-phosphate. Reaction R01056 (rpiB), as in step 5 of module M00007.
(13) From the product of step 11: D-Xylulose 5-phosphate <=> D-Ribulose 5-phosphate. Reaction R01529 (rpe), as in step 4 of module M00007.
(14) D-Ribulose 5-phosphate => D-Ribulose 1,5-bisphosphate. Reaction R01523. No gene is listed for this step.

## Glycolysis (Embden-Meyerhof pathway), glucose => pyruvate (module M00001, partly present)
(1) alpha-D-Glucose => alpha-D-Glucose 6-phosphate. ATP + alpha-D-Glucose <=> ADP + alpha-D-Glucose 6-phosphate (R01786, EC 2.7.1.2). Catalysed by glucokinase: ACIU1J_10310.
(2) alpha-D-Glucose 6-phosphate <=> D-Fructose 6-phosphate (R13199, EC 5.3.1.9). Catalysed by glucose-6-phosphate isomerase: pgi (ACIU1J_01470).
(3) D-Fructose 6-phosphate => D-Fructose 1,6-bisphosphate. Reaction R00756 or R05805. No gene is listed for this step.
(4) D-Fructose 1,6-bisphosphate <=> Glycerone phosphate + D-Glyceraldehyde 3-phosphate. Reaction R01068 (ACIU1J_02575), as in step 5 of module M00165.
(5) Glycerone phosphate <=> D-Glyceraldehyde 3-phosphate. Reaction R01015 (tpiA), as in step 1 of module M00002.
(6) D-Glyceraldehyde 3-phosphate <=> 3-Phospho-D-glyceroyl phosphate. Reaction R01061 (gap), as in step 2 of module M00002.
(7) 3-Phospho-D-glyceroyl phosphate <=> 3-Phospho-D-glycerate. Reaction R01512 (ACIU1J_07650, ACIU1J_27150), as in step 3 of module M00002.
(8) 3-Phospho-D-glycerate <=> 2-Phospho-D-glycerate. Reaction R01518 (gpmA, gpmI), as in step 4 of module M00002.
(9) 2-Phospho-D-glycerate <=> Phosphoenolpyruvate. Reaction R00658 (eno), as in step 5 of module M00002.
(10) Phosphoenolpyruvate => Pyruvate. Reaction R00200 (pyk), as in step 6 of module M00002.

## Reductive citrate cycle (Arnon-Buchanan cycle) (module M00173, partly present)
(1) Acetyl-CoA <=> Pyruvate. Reaction R01196 (nifJ), as in the alternative to steps 1-3 of module M00307. Alternatively: Reaction R10866 (nifJ), as in the alternative to steps 1-3 of module M00307.
(2) Pyruvate => Phosphoenolpyruvate. Reaction R00206 (ppdK, ACIU1J_18400), as in step 2 of module M00169.
(3) Phosphoenolpyruvate => Oxaloacetate. Orthophosphate + Oxaloacetate <=> H2O + Phosphoenolpyruvate + CO2 (R00345, EC 4.1.1.31). Catalysed by phosphoenolpyruvate carboxylase: ppc (ACIU1J_20890).
(4) Oxaloacetate <=> (S)-Malate. Reaction R00342 (mdh), as in step 6 of module M00012.
(5) (S)-Malate <=> Fumarate. (S)-Malate <=> Fumarate + H2O (R01082, EC 4.2.1.2). Catalysed by fumarate hydratase, class I: ACIU1J_03385; fumarate hydratase, class II: fumC (ACIU1J_14260).
(6) Fumarate <=> Succinate. Quinone + Succinate <=> Hydroquinone + Fumarate (R02164, EC 1.3.5.1). Catalysed by succinate dehydrogenase flavoprotein subunit: sdhA (ACIU1J_08555); succinate dehydrogenase iron-sulfur subunit: ACIU1J_08550; succinate dehydrogenase cytochrome b subunit: sdhC (ACIU1J_08565); succinate dehydrogenase membrane anchor subunit: sdhD (ACIU1J_08560).
(7) Succinate <=> Succinyl-CoA. ATP + Succinate + CoA <=> ADP + Orthophosphate + Succinyl-CoA (R00405, EC 6.2.1.5). Catalysed by succinyl-CoA synthetase alpha subunit: sucD (ACIU1J_00240), sucD (ACIU1J_18770); succinyl-CoA synthetase beta subunit: sucC (ACIU1J_00245), sucC (ACIU1J_18765).
(8) Succinyl-CoA <=> 2-Oxoglutarate. Reaction R01197. No gene is listed for this step.
(9) 2-Oxoglutarate <=> Isocitrate. Reaction R00267 (ACIU1J_02860, ACIU1J_02890), as in step 3 of module M00010.
(10) Isocitrate => cis-Aconitate. Reaction R01900 (acnB, acnA), as in step 3 of module M00012.
(11) cis-Aconitate => Citrate. Reaction R01325 (acnB, acnA), as in step 2 of module M00012.
(12) Citrate => (3S)-Citryl-CoA. Reaction R01322. No gene is listed for this step.
(13) (3S)-Citryl-CoA => Oxaloacetate + Acetyl-CoA. Reaction R00354. No gene is listed for this step.

## Ethylmalonyl pathway (module M00373, partly present)
(1) Acetyl-CoA <=> Acetoacetyl-CoA. 2 Acetyl-CoA <=> CoA + Acetoacetyl-CoA (R00238, EC 2.3.1.9). Catalysed by acetyl-CoA C-acetyltransferase: ACIU1J_13965, ACIU1J_17590, ACIU1J_18230, ACIU1J_19755, ACIU1J_23405, bktB (ACIU1J_24605), ACIU1J_28665, ACIU1J_30270.
(2) Acetoacetyl-CoA <=> (R)-3-Hydroxybutanoyl-CoA. (R)-3-Hydroxybutanoyl-CoA + NADP+ <=> Acetoacetyl-CoA + NADPH + H+ (R01977, EC 1.1.1.36). Catalysed by acetoacetyl-CoA reductase: phbB (ACIU1J_13960).
(3) (R)-3-Hydroxybutanoyl-CoA <=> Crotonoyl-CoA. (R)-3-Hydroxybutanoyl-CoA <=> Crotonoyl-CoA + H2O (R03027, EC 4.2.1.55). Catalysed by 3-hydroxybutyryl-CoA dehydratase: ACIU1J_09565.
(4) Crotonoyl-CoA => (2S)-Ethylmalonyl-CoA. Reaction R09291. No gene is listed for this step.
(5) (2S)-Ethylmalonyl-CoA <=> (2R)-Ethylmalonyl-CoA (R09979, EC 5.1.99.1). Catalysed by methylmalonyl-CoA/ethylmalonyl-CoA epimerase: mce.
(6) (2R)-Ethylmalonyl-CoA => (2S)-Methylsuccinyl-CoA. Reaction R09292. No gene is listed for this step.
(7) (2S)-Methylsuccinyl-CoA => 2-Methylfumaryl-CoA. (2S)-Methylsuccinyl-CoA + Electron-transferring flavoprotein <=> 2-Methylfumaryl-CoA + Reduced electron-transferring flavoprotein (R09293, EC 1.3.8.12). Catalysed by (2S)-methylsuccinyl-CoA dehydrogenase: ACIU1J_15630.
(8) 2-Methylfumaryl-CoA <=> L-erythro-3-Methylmalyl-CoA. Reaction R05076. No gene is listed for this step.
(9) L-erythro-3-Methylmalyl-CoA <=> Propanoyl-CoA + Glyoxylate. Reaction R00934. No gene is listed for this step.
(10) Glyoxylate <=> L-Malyl-CoA. Reaction R00473. No gene is listed for this step.
(11) L-Malyl-CoA => (S)-Malate. Reaction R10612. No gene is listed for this step.
(12) From the product of step 9: Propanoyl-CoA => (S)-Methylmalonyl-CoA. Reaction R01859 (ACIU1J_27950, ACIU1J_27945), as in step 1 of module M00741.
(13) (S)-Methylmalonyl-CoA => (R)-Methylmalonyl-CoA. Reaction R02765 (mce), as in step 2 of module M00741.
(14) (R)-Methylmalonyl-CoA => Succinyl-CoA. Reaction R00833 (scpA), as in step 3 of module M00741.

## Formaldehyde assimilation, serine pathway (module M00346, partly present)
(1) Glycine => L-Serine. 5,10-Methylenetetrahydrofolate + Glycine + H2O <=> Tetrahydrofolate + L-Serine (R00945, EC 2.1.2.1). Catalysed by glycine hydroxymethyltransferase: glyA (ACIU1J_06910).
(2) L-Serine => Hydroxypyruvate. Reaction R00588. No gene is listed for this step.
(3) Hydroxypyruvate => D-Glycerate. D-Glycerate + NAD+ <=> Hydroxypyruvate + NADH + H+ (R01388, EC 1.1.1.29). Catalysed by glycerate dehydrogenase: ACIU1J_25720.
(4) D-Glycerate => 2-Phospho-D-glycerate. D-Glycerate + ATP <=> 2-Phospho-D-glycerate + ADP (R08572, EC 2.7.1.165). Catalysed by glycerate 2-kinase: ACIU1J_28360.
(5) 2-Phospho-D-glycerate <=> Phosphoenolpyruvate. Reaction R00658 (eno), as in step 5 of module M00002.
(6) Phosphoenolpyruvate => Oxaloacetate. Reaction R00345 (ppc), as in step 3 of module M00173.
(7) Oxaloacetate <=> (S)-Malate. Reaction R00342 (mdh), as in step 6 of module M00012.
(8) (S)-Malate => L-Malyl-CoA. Reaction R01256. No gene is listed for this step.
(9) L-Malyl-CoA <=> Glyoxylate. Reaction R00473. No gene is listed for this step.
(10) Glyoxylate => Glycine. Reaction R00588. No gene is listed for this step.

## Glycine cleavage system (module M00621, partly present)
(1) Glycine + Lipoylprotein <=> [Protein]-S8-aminomethyldihydrolipoyllysine + CO2 (R03425, EC 1.4.4.2). Catalysed by glycine cleavage system P protein (glycine dehydrogenase) subunit 1: gcvPA (ACIU1J_07570).
(2) [Protein]-S8-aminomethyldihydrolipoyllysine + Tetrahydrofolate <=> Dihydrolipoylprotein + 5,10-Methylenetetrahydrofolate + Ammonia (R04125, EC 2.1.2.10). Catalysed by glycine cleavage system T protein (aminomethyltransferase): gcvT (ACIU1J_07580).
(3) Dihydrolipoylprotein => Lipoylprotein. Dihydrolipoylprotein + NAD+ <=> Lipoylprotein + NADH + H+ (R03815, EC 1.8.1.4). Catalysed by dihydrolipoyl dehydrogenase: lpdA.
(4) From the substrate of step 2: Glycine + Tetrahydrofolate => Ammonia + 5,10-Methylenetetrahydrofolate. Glycine + Tetrahydrofolate + NAD+ <=> 5,10-Methylenetetrahydrofolate + Ammonia + CO2 + NADH + H+ (R01221, EC 1.4.1.27). Catalysed by glycine cleavage system P protein (glycine dehydrogenase) subunit 1: gcvPA; dihydrolipoyl dehydrogenase: lpdA; glycine cleavage system T protein (aminomethyltransferase): gcvT; glycine cleavage system H protein: gcvH (ACIU1J_07575).

## Semi-phosphorylative Entner-Doudoroff pathway, gluconate => glycerate-3P (module M00308, partly present)
(1) D-Gluconic acid => 2-Dehydro-3-deoxy-D-gluconate. Reaction R01538. No gene is listed for this step.
(2) 2-Dehydro-3-deoxy-D-gluconate => 2-Dehydro-3-deoxy-6-phospho-D-gluconate. ATP + 2-Dehydro-3-deoxy-D-gluconate <=> ADP + 2-Dehydro-3-deoxy-6-phospho-D-gluconate (R01541, EC 2.7.1.45). Catalysed by 2-dehydro-3-deoxygluconokinase: ACIU1J_20990, ACIU1J_27135.
(3) 2-Dehydro-3-deoxy-6-phospho-D-gluconate <=> D-Glyceraldehyde 3-phosphate + Pyruvate (R05605, EC 4.1.2.14). Catalysed by 2-dehydro-3-deoxyphosphogluconate aldolase / (4S)-4-hydroxy-2-oxoglutarate aldolase: ACIU1J_21050, eda (ACIU1J_27025).
(4) D-Glyceraldehyde 3-phosphate <=> 3-Phospho-D-glyceroyl phosphate. Reaction R01061 (gap), as in step 2 of module M00002.
(5) 3-Phospho-D-glyceroyl phosphate <=> 3-Phospho-D-glycerate. Reaction R01512 (ACIU1J_07650, ACIU1J_27150), as in step 3 of module M00002.

## Further reactions
Acetyl-CoA => Malonyl-CoA. ATP + Acetyl-CoA + HCO3- <=> ADP + Orthophosphate + Malonyl-CoA (R00742, EC 6.4.1.2). Catalysed by acetyl-CoA carboxylase, biotin carboxylase subunit: accC (ACIU1J_00045); acetyl-CoA carboxylase carboxyl transferase subunit alpha: ACIU1J_07785; acetyl-CoA carboxylase carboxyl transferase subunit beta: accD (ACIU1J_10930); acetyl-CoA carboxylase biotin carboxyl carrier protein: accB (ACIU1J_00040).
2-Methylfumaryl-CoA <=> 3-Methylfumaryl-CoA (R09283, EC 5.4.1.3). Catalysed by 2-methylfumaryl-CoA isomerase: ACIU1J_15615.
3-Methylfumaryl-CoA => (3S)-Citramalyl-CoA. 3-Methylfumaryl-CoA + H2O <=> (3S)-Citramalyl-CoA (R09282, EC 4.2.1.153). Catalysed by 3-methylfumaryl-CoA hydratase: ACIU1J_15670.
Crotonoyl-CoA <=> (S)-3-Hydroxybutanoyl-CoA. (S)-3-Hydroxybutanoyl-CoA <=> Crotonoyl-CoA + H2O (R03026, EC 4.2.1.150). Catalysed by short-chain-enoyl-CoA hydratase: ACIU1J_15145, ACIU1J_23735.
(S)-3-Hydroxybutanoyl-CoA <=> Acetoacetyl-CoA. (S)-3-Hydroxybutanoyl-CoA + NAD+ <=> Acetoacetyl-CoA + NADH + H+ (R01975, EC 1.1.1.35). Catalysed by 3-hydroxyacyl-CoA dehydrogenase: ACIU1J_17940.
Hydrogen peroxide => Oxygen. 2 Hydrogen peroxide <=> Oxygen + 2 H2O (R00009, EC 1.11.1.6). Catalysed by catalase: ACIU1J_03100.
Acetate => Acetyl-CoA. ATP + Acetate + CoA <=> AMP + Diphosphate + Acetyl-CoA (R00235, EC 6.2.1.1). Catalysed by acetyl-CoA synthetase: acs (ACIU1J_12595), ACIU1J_15965, ACIU1J_18280.
10-Formyltetrahydrofolate => 5,10-Methenyltetrahydrofolate. 5,10-Methenyltetrahydrofolate + H2O <=> 10-Formyltetrahydrofolate + H+ (R01655, EC 3.5.4.9). Catalysed by methylenetetrahydrofolate dehydrogenase (NADP+) / methenyltetrahydrofolate cyclohydrolase: folD (ACIU1J_10800).
5,10-Methenyltetrahydrofolate => 5,10-Methylenetetrahydrofolate. 5,10-Methylenetetrahydrofolate + NADP+ <=> 5,10-Methenyltetrahydrofolate + NADPH (R01220, EC 1.5.1.5). Catalysed by methylenetetrahydrofolate dehydrogenase (NADP+) / methenyltetrahydrofolate cyclohydrolase: folD.
5,10-Methylenetetrahydrofolate => 5-Methyltetrahydrofolate. 5-Methyltetrahydrofolate + NAD+ <=> 5,10-Methylenetetrahydrofolate + NADH + H+ (R07168, EC 1.5.1.54). Catalysed by methylenetetrahydrofolate reductase (NADH): metF (ACIU1J_14590).
Propanoyl-CoA => Propenoyl-CoA. Electron-transferring flavoprotein + Propanoyl-CoA <=> Reduced electron-transferring flavoprotein + Propenoyl-CoA (R04432, EC 1.3.8.1). Catalysed by butyryl-CoA dehydrogenase: ACIU1J_15135, ACIU1J_18225.
3-Oxopropanoate => Acetyl-CoA. 3-Oxopropanoate + CoA + NAD+ <=> Acetyl-CoA + CO2 + NADH + H+ (R00705, EC 1.2.1.18, 1.2.1.27). Catalysed by malonate-semialdehyde dehydrogenase (acetylating) / methylmalonate-semialdehyde dehydrogenase: ACIU1J_28760.
3-Oxopropanoate => Acetyl-CoA. 3-Oxopropanoate + CoA + NADP+ <=> Acetyl-CoA + CO2 + NADPH + H+ (R00706, EC 1.2.1.18). Catalysed by malonate-semialdehyde dehydrogenase (acetylating) / methylmalonate-semialdehyde dehydrogenase: ACIU1J_28760.
6-Phospho-D-gluconate => 2-Dehydro-3-deoxy-6-phospho-D-gluconate. 6-Phospho-D-gluconate <=> 2-Dehydro-3-deoxy-6-phospho-D-gluconate + H2O (R02036, EC 4.2.1.12). Catalysed by phosphogluconate dehydratase: edd (ACIU1J_15475).
D-Ribose 5-phosphate <=> 5-Phospho-alpha-D-ribose 1-diphosphate. ATP + D-Ribose 5-phosphate <=> AMP + 5-Phospho-alpha-D-ribose 1-diphosphate (R01049, EC 2.7.6.1). Catalysed by ribose-phosphate pyrophosphokinase: ACIU1J_13990, prs (ACIU1J_21750).
(Z)-But-2-ene-1,2,3-tricarboxylate <=> (2S,3R)-3-Hydroxybutane-1,2,3-tricarboxylate. (2S,3R)-3-Hydroxybutane-1,2,3-tricarboxylate <=> (Z)-But-2-ene-1,2,3-tricarboxylate + H2O (R04425, EC 4.2.1.99). Catalysed by aconitate hydratase 2 / 2-methylisocitrate dehydratase: acnB; aconitate hydratase A / 2-methylisocitrate dehydratase: acnA.
Butanoyl-CoA => Crotonoyl-CoA. Butanoyl-CoA + FAD <=> FADH2 + Crotonoyl-CoA (R01175, EC 1.3.8.1). Catalysed by butyryl-CoA dehydrogenase: ACIU1J_15135, ACIU1J_18225.
(S)-3-Hydroxybutanoyl-CoA <=> Acetoacetyl-CoA. (S)-3-Hydroxybutanoyl-CoA + NADP+ <=> Acetoacetyl-CoA + NADPH + H+ (R01976, EC 1.1.1.157). Catalysed by 3-hydroxybutyryl-CoA dehydrogenase: paaH (ACIU1J_15110), ACIU1J_15130, ACIU1J_16390, ACIU1J_22565.
2-Oxoglutarate => Succinyl-CoA. 2-Oxoglutarate + CoA + NAD+ <=> Succinyl-CoA + CO2 + NADH + H+ (R08549, EC 1.2.1.105). Catalysed by 2-oxoglutarate dehydrogenase E1 component: ACIU1J_15635; dihydrolipoyl dehydrogenase: lpdA.
alpha-D-Glucose 6-phosphate <=> beta-D-Fructose 6-phosphate (R02740, EC 5.3.1.9). Catalysed by glucose-6-phosphate isomerase: pgi.
L-Serine => Ammonia + Pyruvate. L-Serine <=> Pyruvate + Ammonia (R00220, EC 4.3.1.19). Catalysed by threonine dehydratase: ACIU1J_04715, ilvA (ACIU1J_12240).
Formate => CO2. Formate + NAD+ <=> H+ + CO2 + NADH (R00519, EC 1.17.1.9). Catalysed by formate dehydrogenase major subunit: fdhF (ACIU1J_18325); formate dehydrogenase iron-sulfur subunit: fdxH (ACIU1J_30800); formate dehydrogenase subunit delta: ACIU1J_18315; formate dehydrogenase subunit gamma: ACIU1J_18335, ACIU1J_30805.
D-Gluconic acid => 6-Phospho-D-gluconate. ATP + D-Gluconic acid <=> ADP + 6-Phospho-D-gluconate (R01737, EC 2.7.1.12). Catalysed by gluconokinase: ACIU1J_29120.
Formaldehyde => Formate. Glutathione + Formaldehyde <=> S-(Hydroxymethyl)glutathione (R06982, EC 4.4.1.22). Catalysed by S-(hydroxymethyl)glutathione synthase: gfa (ACIU1J_23580).
Formaldehyde => Formate. S-(Hydroxymethyl)glutathione + NAD+ <=> S-Formylglutathione + NADH + H+ (R06983, EC 1.1.1.284). Catalysed by S-(hydroxymethyl)glutathione dehydrogenase / alcohol dehydrogenase: ACIU1J_23270, ACIU1J_30815.
Formamide => Formate + Ammonia. Formamide + H2O <=> Formate + Ammonia (R00524, EC 3.5.1.49). Catalysed by formamidase: fmdA (ACIU1J_29965).
Links beta-D-Glucose and D-Glucono-1,5-lactone. beta-D-Glucose + NAD+ <=> D-Glucono-1,5-lactone + NADH + H+ (R01520, EC 1.1.1.47). Catalysed by glucose 1-dehydrogenase: ACIU1J_29330.
Links beta-D-Glucose and D-Glucono-1,5-lactone. beta-D-Glucose + NADP+ <=> D-Glucono-1,5-lactone + NADPH + H+ (R01521, EC 1.1.1.47). Catalysed by glucose 1-dehydrogenase: ACIU1J_29330.

## Modules complete in this genome
Serine biosynthesis, glycerate-3P => serine (M00020)
Cysteine biosynthesis, serine => cysteine (M00021)
Citrate cycle, first carbon oxidation, oxaloacetate => 2-oxoglutarate (M00010)
Glyoxylate cycle (M00012)
Glycolysis, core module involving three-carbon compounds (M00002)
PRPP biosynthesis, ribose-5P => PRPP (M00005)
Pentose phosphate pathway, non-oxidative phase, fructose-6P => ribose-5P (M00007)
Propanoyl-CoA metabolism, propanoyl-CoA => succinyl-CoA (M00741)
Phosphate acetyltransferase-acetate kinase pathway, acetyl-CoA => acetate (M00579)
CAM (Crassulacean acid metabolism), dark (M00168)
Pyruvate oxidation, pyruvate => acetyl-CoA (M00307)
CAM (Crassulacean acid metabolism), light (M00169)
